# Terpenoid backbone biosynthesis - Lactobacillus delbrueckii subsp. bulgaricus ATCC 11842
KEGG pathway ldb00900
Organism: Lactobacillus delbrueckii subsp. bulgaricus ATCC 11842 (Prokaryotes > Bacteria > Bacilli > Lactobacillus)
Derived from the reference map by orthology, which does not show that the pathway is active here.
Class: Metabolism > Metabolism of terpenoids and polyketides

Terpenoids, also known as isoprenoids, are a large class of natural products consisting of isoprene (C5) units. There are two biosynthetic pathways, the mevalonate pathway and the non-mevalonate pathway or the MEP/DOXP pathway, for the terpenoid building blocks: isopentenyl diphosphate (IPP) and dimethylallyl diphosphate (DMAPP). The action of prenyltransferases then generates higher-order building blocks: geranyl diphosphate (GPP), farsenyl diphosphate (FPP), and geranylgeranyl diphosphate (GGPP), which are the precursors of monoterpenoids (C10), sesquiterpenoids (C15), and diterpenoids (C20), respectively. Condensation of these building blocks gives rise to the precursors of sterols (C30) and carotenoids (C40). The MEP/DOXP pathway is absent in higher animals and fungi, but in green plants the MEP/DOXP and mevalonate pathways co-exist in separate cellular compartments. The MEP/DOXP pathway, operating in the plastids, is responsible for the formation of essential oil monoterpenes and linalyl acetate, some sesquiterpenes, diterpenes, and carotenoids and phytol. The mevalonate pathway, operating in the cytosol, gives rise to triterpenes, sterols, and most sesquiterpenes.

[C10-C20 isoprenoid biosynthesis, bacteria (module M00364, complete in this genome)]
(1) Dimethylallyl diphosphate + Isopentenyl diphosphate => Geranyl diphosphate. Dimethylallyl diphosphate + Isopentenyl diphosphate <=> Diphosphate + Geranyl diphosphate (R01658, EC 2.5.1.1). Catalysed by geranylgeranyl diphosphate synthase, type II: crtE (Ldb1422).
(2) Geranyl diphosphate + Isopentenyl diphosphate => trans,trans-Farnesyl diphosphate. Geranyl diphosphate + Isopentenyl diphosphate <=> Diphosphate + trans,trans-Farnesyl diphosphate (R02003, EC 2.5.1.10). Catalysed by geranylgeranyl diphosphate synthase, type II: crtE.
(3) trans,trans-Farnesyl diphosphate + Isopentenyl diphosphate => Geranylgeranyl diphosphate. trans,trans-Farnesyl diphosphate + Isopentenyl diphosphate <=> Diphosphate + Geranylgeranyl diphosphate (R02061, EC 2.5.1.29). Catalysed by geranylgeranyl diphosphate synthase, type II: crtE.

[C5 isoprenoid biosynthesis, mevalonate pathway (module M00095, partly present)]
(1) Acetyl-CoA <=> Acetoacetyl-CoA. 2 Acetyl-CoA <=> CoA + Acetoacetyl-CoA (R00238, EC 2.3.1.9). Catalysed by acetyl-CoA C-acetyltransferase: Ldb0879.
(2) Acetoacetyl-CoA + Acetyl-CoA => (S)-3-Hydroxy-3-methylglutaryl-CoA. (S)-3-Hydroxy-3-methylglutaryl-CoA + CoA <=> Acetyl-CoA + H2O + Acetoacetyl-CoA (R01978, EC 2.3.3.10). Catalysed by hydroxymethylglutaryl-CoA synthase: mvaS (Ldb0881).
(3) (S)-3-Hydroxy-3-methylglutaryl-CoA => (R)-Mevalonate. Reaction R02082. No gene is listed for this step.
(4) (R)-Mevalonate => (R)-5-Phosphomevalonate. ATP + (R)-Mevalonate <=> ADP + (R)-5-Phosphomevalonate (R02245, EC 2.7.1.36). Catalysed by mevalonate kinase: mvk (Ldb0999).
(5) (R)-5-Phosphomevalonate => (R)-5-Diphosphomevalonate. ATP + (R)-5-Phosphomevalonate <=> ADP + (R)-5-Diphosphomevalonate (R03245, EC 2.7.4.2). Catalysed by phosphomevalonate kinase: mvaK (Ldb0997).
(6) (R)-5-Diphosphomevalonate => Isopentenyl diphosphate. ATP + (R)-5-Diphosphomevalonate <=> ADP + Orthophosphate + Isopentenyl diphosphate + CO2 (R01121, EC 4.1.1.33). Catalysed by diphosphomevalonate decarboxylase: mvaD (Ldb0998).
(7) Isopentenyl diphosphate <=> Dimethylallyl diphosphate (R01123, EC 5.3.3.2). Catalysed by isopentenyl-diphosphate Delta-isomerase: fni (Ldb0996).

[Further reactions]
(S)-3-Hydroxy-3-methylglutaryl-CoA <=> (R)-Mevalonate. (R)-Mevalonate + CoA + 2 NAD+ <=> (S)-3-Hydroxy-3-methylglutaryl-CoA + 2 NADH + 2 H+ (R02081, EC 1.1.1.88). Catalysed by hydroxymethylglutaryl-CoA reductase: mvaA (Ldb0880).
trans,trans-Farnesyl diphosphate => di-trans,poly-cis-Undecaprenyl diphosphate. trans,trans-Farnesyl diphosphate + 8 Isopentenyl diphosphate <=> di-trans,poly-cis-Undecaprenyl diphosphate + 8 Diphosphate (R06447, EC 2.5.1.31). Catalysed by undecaprenyl diphosphate synthase: uppS (Ldb1341).

[Compounds on the reference map, across all species]
Pyruvate; Acetyl-CoA; D-Glyceraldehyde 3-phosphate; Isopentenyl diphosphate; Dimethylallyl diphosphate; Acetoacetyl-CoA; Geranyl diphosphate; Geranylgeranyl diphosphate; (S)-3-Hydroxy-3-methylglutaryl-CoA; (R)-Mevalonate; trans,trans-Farnesyl diphosphate; Dolichyl diphosphate; (R)-5-Phosphomevalonate; (2E,6E)-Farnesol; (R)-5-Diphosphomevalonate; all-trans-Hexaprenyl diphosphate; cis-1,4-Polyisoprene; 2-trans,6-trans-Farnesal; all-trans-Nonaprenyl diphosphate; all-trans-Octaprenyl diphosphate; all-trans-Heptaprenyl diphosphate; Protein C-terminal S-farnesyl-L-cysteine; di-trans,poly-cis-Undecaprenyl diphosphate; Protein C-terminal S-farnesyl-L-cysteine methyl ester; Phytyl diphosphate; ditrans,polycis-Polyprenyl diphosphate; 2-C-Methyl-D-erythritol 4-phosphate; 4-(Cytidine 5'-diphospho)-2-C-methyl-D-erythritol; 2-Phospho-4-(cytidine 5'-diphospho)-2-C-methyl-D-erythritol; 1-Deoxy-D-xylulose 5-phosphate; 2-C-Methyl-D-erythritol 2,4-cyclodiphosphate; 1-Hydroxy-2-methyl-2-butenyl 4-diphosphate; Isoprene; 2-cis,6-trans-Farnesyl diphosphate; all-trans-Decaprenyl diphosphate; trans,octacis-Decaprenyl diphosphate; Farnesylcysteine; 2-cis,6-cis-Farnesyl diphosphate; tritrans,heptacis-Undecaprenyl diphosphate; trans,polycis-Polyprenyl diphosphate; S-Farnesyl protein; trans,trans-Farnesyl phosphate; Isopentenyl phosphate; (R)-Mevalonate 3-phosphate; (R)-Mevalonate 3,5-bisphosphate

[Modules complete in this genome]
C10-C20 isoprenoid biosynthesis, bacteria (M00364)
